Pathway: Citrate cycle (TCA cycle) - Massilia sp. YMA4
KEGG pathway masy00020
Organism: Massilia sp. YMA4 (Prokaryotes > Bacteria > Betaproteobacteria > Massilia)
Genes are placed on KEGG's reference pathway by orthology. The organism may not use every step.
Class: Metabolism > Carbohydrate metabolism

The citrate cycle (TCA cycle, Krebs cycle) is an important aerobic pathway for the final steps of the oxidation of carbohydrates and fatty acids. The cycle starts with acetyl-CoA, the activated form of acetate, derived from glycolysis and pyruvate oxidation for carbohydrates and from beta oxidation of fatty acids. The two-carbon acetyl group in acetyl-CoA is transferred to the four-carbon compound of oxaloacetate to form the six-carbon compound of citrate. In a series of reactions two carbons in citrate are oxidized to CO2 and the reaction pathway supplies NADH for use in the oxidative phosphorylation and other metabolic processes. The pathway also supplies important precursor metabolites including 2-oxoglutarate. At the end of the cycle the remaining four-carbon part is transformed back to oxaloacetate. According to the genome sequence data, many organisms seem to lack genes for the full cycle, but contain genes for specific segments.

## Citrate cycle (TCA cycle, Krebs cycle) (module M00009, complete in this genome)
1) Acetyl-CoA + Oxaloacetate <=> Citrate. Citrate + CoA <=> Acetyl-CoA + H2O + Oxaloacetate (R00351, EC 2.3.3.1, 2.3.3.5). Catalysed by citrate synthase: gltA (DPH57_00820); 2-methylcitrate synthase: DPH57_11995.
2) Citrate <=> Isocitrate. Citrate <=> cis-Aconitate + H2O (R01325, EC 4.2.1.3). Catalysed by aconitate hydratase A / 2-methylisocitrate dehydratase: acnA (DPH57_00770). Then: Isocitrate <=> cis-Aconitate + H2O (R01900, EC 4.2.1.3). Catalysed by aconitate hydratase A / 2-methylisocitrate dehydratase: acnA. Alternatively: Citrate <=> Isocitrate (R01324, EC 4.2.1.3). Catalysed by aconitate hydratase A / 2-methylisocitrate dehydratase: acnA.
3) Isocitrate => 2-Oxoglutarate. Isocitrate + NADP+ <=> Oxalosuccinate + NADPH + H+ (R01899, EC 1.1.1.42). Catalysed by isocitrate dehydrogenase: DPH57_12070, DPH57_12080. Then: Oxalosuccinate <=> 2-Oxoglutarate + CO2 (R00268, EC 1.1.1.42). Catalysed by isocitrate dehydrogenase: DPH57_12070, DPH57_12080. Alternatively: Isocitrate + NADP+ <=> 2-Oxoglutarate + CO2 + NADPH + H+ (R00267, EC 1.1.1.42). Catalysed by isocitrate dehydrogenase: DPH57_12070, DPH57_12080.
4) 2-Oxoglutarate + Enzyme N6-(lipoyl)lysine => [Dihydrolipoyllysine-residue succinyltransferase] S-succinyldihydrolipoyllysine. 2-Oxoglutarate + Thiamin diphosphate <=> 3-Carboxy-1-hydroxypropyl-ThPP + CO2 (R00621, EC 1.2.4.2). Catalysed by 2-oxoglutarate dehydrogenase E1 component: sucA (DPH57_00850). Then: 3-Carboxy-1-hydroxypropyl-ThPP + Enzyme N6-(lipoyl)lysine <=> [Dihydrolipoyllysine-residue succinyltransferase] S-succinyldihydrolipoyllysine + Thiamin diphosphate (R03316, EC 1.2.4.2). Catalysed by 2-oxoglutarate dehydrogenase E1 component: sucA. Alternatively: 2-Oxoglutarate + Enzyme N6-(lipoyl)lysine <=> [Dihydrolipoyllysine-residue succinyltransferase] S-succinyldihydrolipoyllysine + CO2 (R01700, EC 1.2.4.2). Catalysed by 2-oxoglutarate dehydrogenase E1 component: sucA.
5) [Dihydrolipoyllysine-residue succinyltransferase] S-succinyldihydrolipoyllysine <=> Succinyl-CoA + Enzyme N6-(dihydrolipoyl)lysine. Succinyl-CoA + Enzyme N6-(dihydrolipoyl)lysine <=> CoA + [Dihydrolipoyllysine-residue succinyltransferase] S-succinyldihydrolipoyllysine (R02570, EC 2.3.1.61). Catalysed by 2-oxoglutarate dehydrogenase E2 component (dihydrolipoamide succinyltransferase): DPH57_00855.
6) Enzyme N6-(dihydrolipoyl)lysine <=> Enzyme N6-(lipoyl)lysine. Enzyme N6-(dihydrolipoyl)lysine + NAD+ <=> Enzyme N6-(lipoyl)lysine + NADH + H+ (R07618, EC 1.8.1.4). Catalysed by dihydrolipoyl dehydrogenase: lpdA (DPH57_00865), DPH57_21085.
7) Succinyl-CoA <=> Succinate. ATP + Succinate + CoA <=> ADP + Orthophosphate + Succinyl-CoA (R00405, EC 6.2.1.5). Catalysed by succinyl-CoA synthetase alpha subunit: DPH57_17535; succinyl-CoA synthetase beta subunit: DPH57_17540. Alternatively: Succinyl-CoA + Acetate <=> Acetyl-CoA + Succinate (R10343, EC 2.8.3.18). Catalysed by succinyl-CoA:acetate CoA-transferase: DPH57_00730.
8) Succinate <=> Fumarate. Quinone + Succinate <=> Hydroquinone + Fumarate (R02164, EC 1.3.5.1). Catalysed by succinate dehydrogenase flavoprotein subunit: DPH57_00805; succinate dehydrogenase iron-sulfur subunit: sdhB (DPH57_00810); succinate dehydrogenase cytochrome b subunit: sdhC (DPH57_00795); succinate dehydrogenase membrane anchor subunit: sdhD (DPH57_00800).
9) Fumarate <=> (S)-Malate. (S)-Malate <=> Fumarate + H2O (R01082, EC 4.2.1.2). Catalysed by fumarate hydratase, class I: DPH57_13555; fumarate hydratase, class II: fumC (DPH57_12920).
10) (S)-Malate <=> Oxaloacetate. (S)-Malate + NAD+ <=> Oxaloacetate + NADH + H+ (R00342, EC 1.1.1.37). Catalysed by malate dehydrogenase: DPH57_00785.

## Pyruvate oxidation, pyruvate => acetyl-CoA (module M00307, complete in this genome)
1) Pyruvate + Thiamin diphosphate => 2-(alpha-Hydroxyethyl)thiamine diphosphate. Pyruvate + Thiamin diphosphate <=> 2-(alpha-Hydroxyethyl)thiamine diphosphate + CO2 (R00014, EC 1.2.4.1). Catalysed by pyruvate dehydrogenase E1 component: aceE (DPH57_25755).
2) 2-(alpha-Hydroxyethyl)thiamine diphosphate + Enzyme N6-(lipoyl)lysine <=> [Dihydrolipoyllysine-residue acetyltransferase] S-acetyldihydrolipoyllysine + Thiamin diphosphate (R03270, EC 1.2.4.1). Catalysed by pyruvate dehydrogenase E1 component: aceE.
3) [Dihydrolipoyllysine-residue acetyltransferase] S-acetyldihydrolipoyllysine <=> Acetyl-CoA + Enzyme N6-(dihydrolipoyl)lysine. Acetyl-CoA + Enzyme N6-(dihydrolipoyl)lysine <=> CoA + [Dihydrolipoyllysine-residue acetyltransferase] S-acetyldihydrolipoyllysine (R02569, EC 2.3.1.12). Catalysed by pyruvate dehydrogenase E2 component (dihydrolipoyllysine-residue acetyltransferase): aceF (DPH57_25760).
- Alternative to steps 1-3: Pyruvate => Acetyl-CoA. Pyruvate + CoA + NAD+ <=> Acetyl-CoA + CO2 + NADH + H+ (R00209, EC 1.2.1.104). Catalysed by pyruvate dehydrogenase E1 component: aceE; dihydrolipoyl dehydrogenase: lpdA, DPH57_21085; pyruvate dehydrogenase E2 component (dihydrolipoyllysine-residue acetyltransferase): aceF.
4) Enzyme N6-(dihydrolipoyl)lysine <=> Enzyme N6-(lipoyl)lysine. Reaction R07618 (lpdA, DPH57_21085), as in step 6 of module M00009.

## Further reactions
- Oxaloacetate => Phosphoenolpyruvate. GTP + Oxaloacetate <=> GDP + Phosphoenolpyruvate + CO2 (R00431, EC 4.1.1.32). Catalysed by phosphoenolpyruvate carboxykinase (GTP): DPH57_21260.
- Oxaloacetate => Phosphoenolpyruvate. ITP + Oxaloacetate <=> IDP + Phosphoenolpyruvate + CO2 (R00726, EC 4.1.1.32). Catalysed by phosphoenolpyruvate carboxykinase (GTP): DPH57_21260.

## Modules complete in this genome
- Citrate cycle, first carbon oxidation, oxaloacetate => 2-oxoglutarate (M00010)
- Citrate cycle, second carbon oxidation, 2-oxoglutarate => oxaloacetate (M00011)
- Gluconeogenesis, oxaloacetate => fructose-6P (M00003)
- Citrate cycle (TCA cycle, Krebs cycle) (M00009)
- Pyruvate oxidation, pyruvate => acetyl-CoA (M00307)
- Methylcitrate cycle (M00982)
